NAD Metabolism in an organism or community that the file does not name
Subsystem of lane122s000520_bin.1.p (franciscozorrilla/soil_auxo), a genome-scale metabolic model of an organism or community that the file does not name. It holds 3 reactions and 2 genes.
The model file names no subsystems; reactions are grouped by the subsystem or pathway that their identifiers have in BiGG, VMH, KEGG or MetaCyc, so a group may be only a fragment of its pathway.

1. Nicotinate-mononucleotide adenylyltransferase (NADS2), EC 6.3.5.1
   ATP + Deamino-NAD+ + L-Glutamine + H2O → AMP + L-Glutamate + H+ + NAD+ + Diphosphate  (cytosol)
   Genes: NODE_13_length_129471_cov_36_369785_64
   Rhea 24384, 24385; KEGG R00257; MetaNetX MNXR97678

2. Purine nucleoside phosphorylase (PNP), EC 2.4.2.1
   Phosphate + N Ribosylnicotinamide ⇌ H+ + Nicotinamide + Alpha-D-Ribose 1-phosphate  (cytosol)
   Genes: NODE_29_length_64726_cov_29_767653_27
   KEGG R02294; MetaNetX MNXR103048

3. Nucleotide phosphatase (NP1), EC 2.4.2.1
   H+ + Nicotinate + Alpha-D-Ribose 1-phosphate → Nicotinate D-ribonucleoside + Phosphate  (cytosol)
   Genes: NODE_29_length_64726_cov_29_767653_27
   KEGG R02295; MetaNetX MNXR102011